One subsystem of universe_bacteria (cdanielmachado/carveme), a genome-scale metabolic model of an organism or community that the file does not name: 16 reactions.
The model file names no subsystems; reactions are grouped by the subsystem or pathway that their identifiers have in BiGG, VMH, KEGG or MetaCyc, so a group may be only a fragment of its pathway.

reaction | equation | compartment | EC | gene rule | PMID
N-Acetylneuraminate pyruvate-lyase | N-Acetyl-D-mannosamine + H2O + Phosphoenolpyruvate <-> N-Acetylneuraminate + Phosphate | cytosol | 2.5.1.56 | - | -
Murein polymerizing transglycosylase | 2 Undecaprenyl-diphospho-N-acetylmuramoyl-(N-acetylglucosamine)-L-ala-D-glu-meso-2,6-diaminopimeloyl-D-ala-D-ala [cytosol] -> 2 H+ [cytosol] + Two linked disacharide pentapeptide murein units (uncrosslinked, middle of chain) [periplasm] + 2 Undecaprenyl diphosphate [cytosol] | several | - | - | -
Murein crosslinking transpeptidase 1A:(A2pm->D-ala) (periplasm) | Two linked disacharide pentapeptide murein units (uncrosslinked, middle of chain) -> D-Alanine + Two disacharide linked murein units, pentapeptide crosslinked tetrapeptide (A2pm->D-ala) (middle of chain) | periplasm | - | - | -
Murein D,D-carboxypeptidase (murein5px4p) (periplasm) | H2O + Two disacharide linked murein units, pentapeptide crosslinked tetrapeptide (A2pm->D-ala) (middle of chain) -> D-Alanine + Two disacharide linked murein units, tetrapeptide corsslinked tetrapeptide (A2pm->D-ala) (middle of chain) | periplasm | 3.4.16.4 | - | -
Murein L,D-carboxypeptidase (murein5px4p) (periplasm) | H2O + Two disacharide linked murein units, pentapeptide crosslinked tetrapeptide (A2pm->D-ala) (middle of chain) -> D-Alanyl-D-alanine + Two disacharide linked murein units, tripeptide crosslinked tetrapeptide (A2pm->D-ala) (middle of chain) | periplasm | 3.4.17.13 | - | -
Murein crosslinking transpeptidase 1B:(A2pm->A2pm) (periplasm) | Two linked disacharide pentapeptide murein units (uncrosslinked, middle of chain) -> D-Alanyl-D-alanine + Two disacharide linked murein units, pentapeptide corsslinked tripeptide (A2pm->A2pm) (middle of chain) | periplasm | - | - | -
Murein L,D-carboxypeptidase (murein5px3p) (periplasm) | H2O + Two disacharide linked murein units, pentapeptide corsslinked tripeptide (A2pm->A2pm) (middle of chain) -> D-Alanyl-D-alanine + Two disacharide linked murein units, tripeptide crosslinked tripeptide (A2pm->A2pm) (middle of chain) | periplasm | 3.4.17.13 | - | -
Murein D,D-carboxypeptidase (murein5p5p) (periplasm) | H2O + Two linked disacharide pentapeptide murein units (uncrosslinked, middle of chain) -> D-Alanine + Two linked disacharide pentapeptide and tetrapeptide murein units (uncrosslinked, middle of chain) | periplasm | 3.4.16.4 | - | -
Murein D,D-carboxypeptidase (murein5p4p) (periplasm) | H2O + Two linked disacharide pentapeptide and tetrapeptide murein units (uncrosslinked, middle of chain) -> D-Alanine + Two linked disacharide tetrapeptide murein units (uncrosslinked, middle of chain) | periplasm | 3.4.16.4 | - | -
Murein L,D-carboxypeptidase (murein4p4p) (periplasm) | H2O + Two linked disacharide tetrapeptide murein units (uncrosslinked, middle of chain) -> D-Alanine + Two linked disacharide tetrapeptide and tripeptide murein units (uncrosslinked, middle of chain) | periplasm | 3.4.17.13 | - | -
Murein L,D-carboxypeptidase (murein4p3p) (periplasm) | H2O + Two linked disacharide tetrapeptide and tripeptide murein units (uncrosslinked, middle of chain) -> D-Alanine + Two linked disacharide tripeptide murein units (uncrosslinked, middle of chain) | periplasm | 3.4.17.13 | - | -
Murein L,D-carboxypeptidase (murein5p5p) (periplasm) | H2O + Two linked disacharide pentapeptide murein units (uncrosslinked, middle of chain) -> D-Alanyl-D-alanine + Two linked disacharide pentapeptide and tripeptide murein units (uncrosslinked, middle of chain) | periplasm | 3.4.17.13 | - | -
Murein D,D-carboxypeptidase (murein5p3p) (periplasm) | H2O + Two linked disacharide pentapeptide and tripeptide murein units (uncrosslinked, middle of chain) -> D-Alanine + Two linked disacharide tetrapeptide and tripeptide murein units (uncrosslinked, middle of chain) | periplasm | 3.4.16.4 | - | -
Murein polymerizing transglycosylase 2 (three linked units) | Two linked disacharide pentapeptide murein units (uncrosslinked, middle of chain) [periplasm] + Undecaprenyl-diphospho-N-acetylmuramoyl-(N-acetylglucosamine)-L-ala-D-glu-meso-2,6-diaminopimeloyl-D-ala-D-ala [cytosol] -> H+ [cytosol] + Three linked disacharide pentapeptide murein units (uncrosslinked, middle of chain) [periplasm] + Undecaprenyl diphosphate [cytosol] | several | - | - | -
Murein crosslinking transpeptidase 1A:(A2pm->D-ala) (periplasm) | Three linked disacharide pentapeptide murein units (uncrosslinked, middle of chain) -> 2 D-Alanine + Three disacharide linked murein units (pentapeptide crosslinked tetrapeptide (A2pm->D-ala) tetrapeptide corsslinked tetrapeptide (A2pm->D-ala)) (middle of chain) | periplasm | - | - | -
Murein D,D-carboxypeptidase (murein5px4px4p) (periplasm) | H2O + Three disacharide linked murein units (pentapeptide crosslinked tetrapeptide (A2pm->D-ala) tetrapeptide corsslinked tetrapeptide (A2pm->D-ala)) (middle of chain) -> D-Alanine + Three disacharide linked murein units (tetrapeptide crosslinked tetrapeptide (A2pm->D-ala) & tetrapeptide corsslinked tetrapeptide (A2pm->D-ala)) (middle of chain) | periplasm | 3.4.16.4 | - | -

Subsystem: Murein Biosynthesis